Lactobacillus salivarius strain KLW002 (Tjmoutinho/Lactobacillus): Porphyrin and chlorophyll metabolism
Organism: Ligilactobacillus salivarius
16 reactions and 2 genes.
The model file names no subsystems; reactions are grouped by the subsystem or pathway that their identifiers have in BiGG, VMH, KEGG or MetaCyc, so a group may be only a fragment of its pathway.

1. cobyrinate:L-glutamine amido-ligase (ADP-forming), EC 6.3.5.11
   2 H2O + 2 ATP + 2 L-Glutamine + Cobyrinate <-> 2 ADP + 2 Phosphate + 2 L-Glutamate + 2 H+ + Cob(II)yrinate diamide  (cytosol)
   Genes: 1624__SBML_DOT\SBML_DOT__peg_._1245

2. L-Glutamate:tRNA(Glu) ligase (AMP-forming), EC 6.1.1.17, 6.1.1.24
   ATP + L-Glutamate + tRNA-Glu -> PPi + AMP + H+ + L-Glutamyl-tRNA-Glu  (cytosol)
   Genes: 1624__SBML_DOT\SBML_DOT__peg_._886

3. protoheme ferro-lyase (protoporphyrin-forming), EC 4.99.1.1
   Heme + 2 H+ -> Protoporphyrin + Fe2+  (cytosol)

4. Protoporphyrinogen-IX:oxygen oxidoreductase, EC 1.3.3.4
   6 H2O + 2 Protoporphyrin -> 3 O2 + 2 ProtoporphyrinogenIX  (cytosol)

5. Coproporphyrinogen:oxygen oxidoreductase(decarboxylating), EC 1.3.3.3
   2 H2O + 2 CO2 + ProtoporphyrinogenIX -> O2 + 2 H+ + CoproporphyrinogenIII  (cytosol)

6. Uroporphyrinogen-III carboxy-lyase, EC 4.1.1.37
   4 CO2 + CoproporphyrinogenIII -> 4 H+ + UroporphyrinogenIII  (cytosol)

7. S-Adenosyl-L-methionine:uroporphyrin-III C-methyltransferase, EC 2.1.1.107
   2 S-Adenosyl-L-methionine + UroporphyrinogenIII -> 2 S-Adenosyl-homocysteine + H+ + Precorrin 2  (cytosol)

8. S-Adenosyl-L-methionine:uroporphyrin-III C-methyltransferase, EC 1.3.1.76
   NAD + Precorrin 2 -> NADH + 2 H+ + Sirohydrochlorin  (cytosol)

9. S-Adenosyl-L-methionine:uroporphyrin-III C-methyltransferase, EC 4.99.1.4
   Sirohydrochlorin + Fe2+ -> 2 H+ + Siroheme  (cytosol)

10. Fe(II):oxygen oxidoreductase, EC 1.16.3.1
   2 H2O + 4 fe3 -> O2 + 4 H+ + 4 Fe2+  (cytosol)

11. Nicotinate-nucleotide:dimethylbenzimidazole phospho-D-ribosyltransferase, EC 2.4.2.21
   Nicotinate ribonucleotide + Dimethylbenzimidazole -> H+ + Niacin + alpha-Ribazole 5'-phosphate  (cytosol)

12. alpha-ribazole 5-phosphate phosphatase, EC 3.1.3.73
   H2O + alpha-Ribazole 5'-phosphate -> Phosphate + alpha-Ribazole  (cytosol)

13. Adenosylcobalamin 5'-phosphate synthase, EC 2.7.8.26
   alpha-Ribazole + Adenosylcobinamide-GDP -> H+ + GMP + Calomide  (cytosol)

14. ATP:cobinamide Cobeta-adenosyltransferase, EC 2.5.1.17
   ATP + H+ + Cobinamide -> Triphosphate + Adenosyl cobinamide  (cytosol)

15. rxn04413, EC 2.7.1.156
   GTP + Adenosyl cobinamide -> GDP + H+ + Adenosyl cobinamide phosphate  (cytosol)

16. Adenosyl cobinamide phosphate guanyltransferase, EC 2.7.7.62
   GTP + Adenosyl cobinamide phosphate -> PPi + H+ + Adenosylcobinamide-GDP  (cytosol)